Anthocyanin biosynthesis in Lacticaseibacillus paracasei subsp. paracasei Lpp189
Subsystem of Lactobacillus paracasei subsp. paracasei Lpp189 (Tjmoutinho/Lactobacillus), a genome-scale metabolic model of Lacticaseibacillus paracasei subsp. paracasei Lpp189. It holds 6 reactions and 1 gene.
The model file names no subsystems; reactions are grouped by the subsystem or pathway that their identifiers have in BiGG, VMH, KEGG or MetaCyc, so a group may be only a fragment of its pathway.

reaction | equation | compartment | EC | gene rule | PMID
hydroxycinnamoyl-CoA:anthocyanidin 3,5-diglucoside 5-O-glucoside-6'''-O-hydroxycinnamoyltransferase | 4-Coumaroyl-CoA + Pelargonin <=> CoA + Pelargonidin 3-O-beta-D-glucoside 5-O-(6-coumaroyl-beta-D-glucoside) | cytosol | 2.3.1.153 | 1256203_._3_._peg_._816 | -
hydroxycinnamoyl-CoA:anthocyanidin 3,5-diglucoside 5-O-glucoside-6'''-O-hydroxycinnamoyltransferase | Caffeoyl-CoA + Cyanin <=> CoA + Cyanidin 3-glucoside 5-caffeoylglucoside | cytosol | 2.3.1.153 | 1256203_._3_._peg_._816 | -
hydroxycinnamoyl-CoA:anthocyanidin 3,5-diglucoside 5-O-glucoside-6'''-O-hydroxycinnamoyltransferase | Caffeoyl-CoA + Delphin <=> CoA + Delphinidin 3-glucoside 5-caffoyl-glucoside | cytosol | 2.3.1.153 | 1256203_._3_._peg_._816 | -
hydroxycinnamoyl-CoA:anthocyanidin 3,5-diglucoside 5-O-glucoside-6'''-O-hydroxycinnamoyltransferase | 4-Coumaroyl-CoA + Delphin <=> CoA + Delphinidin 3-O-beta-D-glucoside 5-O-(6-coumaroyl-beta-D-glucoside) | cytosol | 2.3.1.153 | 1256203_._3_._peg_._816 | -
hydroxycinnamoyl-CoA:anthocyanidin 3,5-diglucoside 5-O-glucoside-6'''-O-hydroxycinnamoyltransferase | Caffeoyl-CoA + Pelargonin <=> CoA + Pelargonidin 3-glucoside 5-caffeoylglucoside | cytosol | 2.3.1.153 | 1256203_._3_._peg_._816 | -
hydroxycinnamoyl-CoA:anthocyanidin 3,5-diglucoside 5-O-glucoside-6'''-O-hydroxycinnamoyltransferase | 4-Coumaroyl-CoA + Cyanin <=> CoA + Cyanidin 3-O-beta-D-glucoside 5-O-(6-coumaroyl-beta-D-glucoside) | cytosol | 2.3.1.153 | 1256203_._3_._peg_._816 | -